One subsystem of model_5_8 (marichards/methanococcus), a genome-scale metabolic model of an organism or community that the file does not name: 10 reactions and 5 genes.
The model file names no subsystems; reactions are grouped by the subsystem or pathway that their identifiers have in BiGG, VMH, KEGG or MetaCyc, so a group may be only a fragment of its pathway.

- 3 PPi + all-trans-Hexaprenyl_diphosphate -> 3 Isopentenyldiphosphate + Farnesyldiphosphate in the cytosol. Hexaprenyl-pyrophosphate-synthase (EC 2.5.1.83), encoded by unknown gene.
- Isopentenyldiphosphate + Farnesyldiphosphate -> PPi + Geranylgeranyl_diphosphate in the cytosol. trans,trans-Farnesyl-diphosphate:isopentenyl-diphosphate (EC 2.5.1.29), encoded by fig|267377.1.peg.45.
- Isopentenyldiphosphate + Geranyldiphosphate <-> PPi + Farnesyldiphosphate in the cytosol. Geranyl-diphosphate:isopentenyl-diphosphate geranyltrans-transferase (EC 2.5.1.10), encoded by fig|267377.1.peg.45 and unknown gene and fig|267377.1.peg.45 and fig|267377.1.peg.45.
- 7 Isopentenyldiphosphate + trans_trans_cis-Geranylgeranyl_diphosphate -> 7 PPi + Bactoprenyl_diphosphate in the cytosol. di-trans,poly-cis-Decaprenyl-diphosphate:isopentenyl-diphosphate (EC 2.5.1.31), encoded by fig|267377.1.peg.1345.
- Isopentenyldiphosphate <-> DMAPP in the cytosol. Isopentenyl-diphosphate delta3-delta2-isomerase (EC 5.3.3.2), encoded by fig|267377.1.peg.43.
- Isopentenyldiphosphate + DMAPP <-> PPi + Geranyldiphosphate in the cytosol. Dimethylallyl-diphosphate:isopentenyl-diphosphate (EC 2.5.1.1), encoded by fig|267377.1.peg.45 and unknown gene and fig|267377.1.peg.45 and fig|267377.1.peg.45.
- 2 H + 2 NADPH + HMG-CoA -> CoA + 2 NADP + Mevalonic_acid in the cytosol. (R)-Mevalonate:NADP+ oxidoreductase (CoA acylating) (EC 1.1.1.34), encoded by fig|267377.1.peg.87.
- ATP + Mevalonic_acid <-> ADP + 5-phosphomevalonate in the cytosol. ATP:(R)-mevalonate 5-phosphotransferase (EC 2.7.1.36), encoded by fig|267377.1.peg.1335.
- ATP + 5-phosphomevalonate -> ADP + 5-diphosphomevalonate in the cytosol. ATP:(R)-5-phosphomevalonate phosphotransferase (EC 2.7.4.2), encoded by fig|267377.1.peg.1335.
- ATP + 5-diphosphomevalonate -> CO2 + Phosphate + ADP + Isopentenyldiphosphate in the cytosol. ATP:(R)-5-diphosphomevalonate carboxy-lyase (dehydrating) (EC 4.1.1.33), encoded by unknown gene.

Genes: fig|267377.1.peg.45, fig|267377.1.peg.1345, fig|267377.1.peg.1335, fig|267377.1.peg.43, fig|267377.1.peg.87

Subsystem: Terpenoid backbone biosynthesis